Path2Models BMID000000140210: Tropane, piperidine and pyridine alkaloid biosynthesis
Organism: Streptomyces scabies (strain 87.22)
4 reactions and 8 genes.
The model assigns no subsystems; reactions are grouped by the KEGG pathway of their KEGG reaction, so a group may be only a fragment of its pathway. Arrows are two-way because the pipeline did not curate directions.

reaction | equation | compartment | EC | gene rule | PMID
MNXR32168_i: L-Phenylalanine:2-oxoglutarate aminotransferase | 2-oxoglutarate + L-phenylalanine <=> keto-phenylpyruvate + L-glutamate | intracellular | 2.6.1.1, 2.6.1.24, 2.6.1.42, 2.6.1.5, 2.6.1.57, 2.6.1.58, 2.6.1.60, 2.6.1.7, 2.6.1.9 | SCAB_46391 or SCAB_68361 or SCAB_70801 or SCAB_87711 or MetaCyc_GJ76_3611_MONOMER or MetaCyc_GJ76_4103_MONOMER | -
MNXR8072_i: L-phenylalanine:pyruvate aminotransferase | pyruvate + L-phenylalanine <=> keto-phenylpyruvate + L-alanine zwitterion | intracellular | 2.6.1.58 | SCAB_46391 or SCAB_68361 or SCAB_70801 or SCAB_87711 | -
MNXR317_i: (S)-2-Amino-6-oxohexanoate hydro-lyase (spontaneous) | H(+) + H2O + L-1-piperideine-6-carboxylate <=> allysine zwitterion | intracellular | 1.4.1.18 | - | -
MNXR3346_i: L-lysine carboxy-lyase (cadaverine-forming) | H(+) + L-lysinium(1+) <=> CO(2) + cadaverine | intracellular | 4.1.1.18 | MetaCyc_GJ76_499_MONOMER or MetaCyc_GJ76_8428_MONOMER | -

Genes: SCAB_46391, SCAB_68361, SCAB_70801, SCAB_87711, MetaCyc_GJ76_3611_MONOMER, MetaCyc_GJ76_4103_MONOMER, MetaCyc_GJ76_499_MONOMER, MetaCyc_GJ76_8428_MONOMER